One subsystem of SRR22360819_bin.26 (ParkinsonLab/Chicken_microbiome), a genome-scale metabolic model of an organism or community that the file does not name: 4 reactions and 2 genes.

1. L-Leucine:2-oxoglutarate aminotransferase, EC 2.6.1.42
   2-Oxoglutarate + L-Leucine ⇌ L-Glutamate + 4MOP  (cytosol)
   Genes: k141_150325_2406_3431

2. L-Valine:2-oxoglutarate aminotransferase, EC 2.6.1.42
   2-Oxoglutarate + L-Valine ⇌ L-Glutamate + 3-Methyl-2-oxobutanoate  (cytosol)
   Genes: k141_150325_2406_3431

3. L-Isoleucine:2-oxoglutarate aminotransferase, EC 2.6.1.42
   2-Oxoglutarate + L-Isoleucine ⇌ L-Glutamate + 3MOP  (cytosol)
   Genes: k141_150325_2406_3431

4. Dodecanoyl-[acyl-carrier-protein] hydrolase, EC 3.1.2.21
   H2O + Dodecanoyl-ACP → H+ + ddca + ACP  (cytosol)
   Genes: k141_115814_11986_9716

Genes: k141_150325_2406_3431, k141_115814_11986_9716

Subsystem: even iso-branched-chain fatty acid biosynthesis